Path2Models BMID000000140845: Histidine metabolism
Organism: Bartonella henselae (strain ATCC 49882 / Houston 1)
2 reactions and 2 genes.
The model assigns no subsystems; reactions are grouped by the KEGG pathway of their KEGG reaction, so a group may be only a fragment of its pathway. Arrows are two-way because the pipeline did not curate directions.

1. L-histidine ammonia-lyase (urocanate-forming) (MNXR2963_i), EC 4.3.1.3
   NH4(+) + trans-urocanate <-> L-histidine zwitterion  (intracellular)
   Genes: BH06500
   KEGG R01168

2. Imidazole acetaldehyde:NAD+ oxidoreductase (MNXR3098_i), EC 1.2.1.3
   2 H(+) + NADH(2-) + imidazole-4-acetate <-> imidazole-4-acetaldehyde + H2O + NAD(+)  (intracellular)
   Genes: BH03830
   KEGG R04065